Biosynthesis of cofactors - Bifidobacterium adolescentis JCM 19861
KEGG pathway bfj01240
Organism: Bifidobacterium adolescentis JCM 19861 (Prokaryotes > Bacteria > Actinomycetota > Bifidobacterium)
Projected from a reference pathway through KEGG orthologs, so not all of it need apply to this organism.
Class: Pathway map

De novo pyrimidine biosynthesis, glutamine (+ PRPP) => UMP (module M00051, complete in this genome)
(1) L-Glutamine => Carbamoyl phosphate. 2 ATP + L-Glutamine + HCO3- + H2O <=> 2 ADP + Orthophosphate + L-Glutamate + Carbamoyl phosphate (R00575, EC 6.3.5.5). Catalysed by carbamoyl-phosphate synthase large subunit: carB (B19861_05260); carbamoyl-phosphate synthase small subunit: carA (B19861_05250).
(2) Carbamoyl phosphate => N-Carbamoyl-L-aspartate. Carbamoyl phosphate + L-Aspartate <=> Orthophosphate + N-Carbamoyl-L-aspartate (R01397, EC 2.1.3.2). Catalysed by aspartate carbamoyltransferase catalytic subunit: pyrB (B19861_08400); aspartate carbamoyltransferase regulatory subunit: B19861_08410.
(3) N-Carbamoyl-L-aspartate => (S)-Dihydroorotate. (S)-Dihydroorotate + H2O <=> N-Carbamoyl-L-aspartate (R01993, EC 3.5.2.3). Catalysed by dihydroorotase: B19861_08420.
(4) (S)-Dihydroorotate => Orotate. (S)-Dihydroorotate + Quinone <=> Orotate + Hydroquinone (R01868, EC 1.3.5.2). Catalysed by dihydroorotate dehydrogenase: B19861_15790. Alternatively: (S)-Dihydroorotate + NAD+ <=> Orotate + H+ + NADH (R01869, EC 1.3.1.14). Catalysed by dihydroorotate dehydrogenase electron transfer subunit: B19861_08440; dihydroorotate dehydrogenase (NAD+) catalytic subunit: B19861_08450.
(5) Orotate + 5-Phospho-alpha-D-ribose 1-diphosphate => Orotidine 5'-phosphate. Orotidine 5'-phosphate + Diphosphate <=> Orotate + 5-Phospho-alpha-D-ribose 1-diphosphate (R01870, EC 2.4.2.10). Catalysed by orotate phosphoribosyltransferase: pyrE (B19861_08460).
(6) Orotidine 5'-phosphate => UMP. Orotidine 5'-phosphate <=> UMP + CO2 (R00965, EC 4.1.1.23). Catalysed by orotidine-5'-phosphate decarboxylase: pyrF_1 (B19861_05270), pyrF_2 (B19861_08430).

Coenzyme A biosynthesis, pantothenate => CoA (module M00120, complete in this genome)
(1) Pantothenate => D-4'-Phosphopantothenate. ATP + Pantothenate <=> ADP + D-4'-Phosphopantothenate (R03018, EC 2.7.1.33). Catalysed by type III pantothenate kinase: B19861_04630.
(2) D-4'-Phosphopantothenate => (R)-4'-Phosphopantothenoyl-L-cysteine. CTP + D-4'-Phosphopantothenate + L-Cysteine <=> CMP + Diphosphate + (R)-4'-Phosphopantothenoyl-L-cysteine (R04231, EC 6.3.2.5). Catalysed by phosphopantothenoylcysteine decarboxylase / phosphopantothenate---cysteine ligase: coaBC (B19861_04640).
(3) (R)-4'-Phosphopantothenoyl-L-cysteine => Pantetheine 4'-phosphate. (R)-4'-Phosphopantothenoyl-L-cysteine <=> Pantetheine 4'-phosphate + CO2 (R03269, EC 4.1.1.36). Catalysed by phosphopantothenoylcysteine decarboxylase / phosphopantothenate---cysteine ligase: coaBC.
(4) Pantetheine 4'-phosphate => Dephospho-CoA. ATP + Pantetheine 4'-phosphate <=> Diphosphate + Dephospho-CoA (R03035, EC 2.7.7.3). Catalysed by pantetheine-phosphate adenylyltransferase: coaD (B19861_02240).
(5) Dephospho-CoA => CoA. ATP + Dephospho-CoA <=> ADP + CoA (R00130, EC 2.7.1.24). Catalysed by dephospho-CoA kinase: coaE (B19861_07500).

C1-unit interconversion, prokaryotes (module M00140, complete in this genome)
(1) Tetrahydrofolate => 5,10-Methylenetetrahydrofolate. 5,10-Methylenetetrahydrofolate + Glycine + H2O <=> Tetrahydrofolate + L-Serine (R00945, EC 2.1.2.1). Catalysed by glycine hydroxymethyltransferase: glyA (B19861_10800).
(2) 5,10-Methylenetetrahydrofolate <=> 5,10-Methenyltetrahydrofolate. 5,10-Methylenetetrahydrofolate + NADP+ <=> 5,10-Methenyltetrahydrofolate + NADPH (R01220, EC 1.5.1.5). Catalysed by methylenetetrahydrofolate dehydrogenase (NADP+) / methenyltetrahydrofolate cyclohydrolase: B19861_07480.
(3) 5,10-Methenyltetrahydrofolate <=> 10-Formyltetrahydrofolate. 5,10-Methenyltetrahydrofolate + H2O <=> 10-Formyltetrahydrofolate + H+ (R01655, EC 3.5.4.9). Catalysed by methylenetetrahydrofolate dehydrogenase (NADP+) / methenyltetrahydrofolate cyclohydrolase: B19861_07480.
(4) 10-Formyltetrahydrofolate => Tetrahydrofolate. Tetrahydrofolate + Formate + ATP <=> ADP + Orthophosphate + 10-Formyltetrahydrofolate (R00943, EC 6.3.4.3). Catalysed by formate--tetrahydrofolate ligase: B19861_01620.

Tetrahydrofolate biosynthesis, GTP => THF (module M00126, partly present)
(1) GTP => Formamidopyrimidine nucleoside triphosphate. GTP + H2O <=> Formamidopyrimidine nucleoside triphosphate (R00428, EC 3.5.4.16). Catalysed by GTP cyclohydrolase IA: folE (B19861_03950).
(2) Formamidopyrimidine nucleoside triphosphate => 2,5-Diaminopyrimidine nucleoside triphosphate. Formamidopyrimidine nucleoside triphosphate + H2O <=> 2,5-Diaminopyrimidine nucleoside triphosphate + Formate (R05046, EC 3.5.4.16). Catalysed by GTP cyclohydrolase IA: folE.
(3) 2,5-Diaminopyrimidine nucleoside triphosphate <=> 2,5-Diamino-6-(5'-triphosphoryl-3',4'-trihydroxy-2'-oxopentyl)-amino-4-oxopyrimidine (R05048, EC 3.5.4.16). Catalysed by GTP cyclohydrolase IA: folE.
(4) 2,5-Diamino-6-(5'-triphosphoryl-3',4'-trihydroxy-2'-oxopentyl)-amino-4-oxopyrimidine => 7,8-Dihydroneopterin 3'-triphosphate. 7,8-Dihydroneopterin 3'-triphosphate + H2O <=> 2,5-Diamino-6-(5'-triphosphoryl-3',4'-trihydroxy-2'-oxopentyl)-amino-4-oxopyrimidine (R04639, EC 3.5.4.16). Catalysed by GTP cyclohydrolase IA: folE.
(5) 7,8-Dihydroneopterin 3'-triphosphate => Dihydroneopterin phosphate. Reaction R04638. No gene is listed for this step.
(6) Dihydroneopterin phosphate => 7,8-Dihydroneopterin. Reaction R04621. No gene is listed for this step.
- Alternative to steps 5-6: 7,8-Dihydroneopterin 3'-triphosphate => 7,8-Dihydroneopterin. 7,8-Dihydroneopterin 3'-triphosphate + 3 H2O <=> 7,8-Dihydroneopterin + 3 Orthophosphate (R04620, EC 3.1.3.1). Catalysed by alkaline phosphatase: phoA (B19861_17810).
(7) 7,8-Dihydroneopterin => 6-(Hydroxymethyl)-7,8-dihydropterin. 7,8-Dihydroneopterin <=> Glycolaldehyde + 6-(Hydroxymethyl)-7,8-dihydropterin (R03504, EC 4.1.2.25). Catalysed by dihydroneopterin aldolase / 2-amino-4-hydroxy-6-hydroxymethyldihydropteridine diphosphokinase: folK (B19861_03970).
(8) 6-(Hydroxymethyl)-7,8-dihydropterin => 6-Hydroxymethyl-7,8-dihydropterin diphosphate. ATP + 6-(Hydroxymethyl)-7,8-dihydropterin <=> AMP + 6-Hydroxymethyl-7,8-dihydropterin diphosphate (R03503, EC 2.7.6.3). Catalysed by dihydroneopterin aldolase / 2-amino-4-hydroxy-6-hydroxymethyldihydropteridine diphosphokinase: folK.
(9) From the product of step 7: 6-(Hydroxymethyl)-7,8-dihydropterin => Dihydropteroate. 6-(Hydroxymethyl)-7,8-dihydropterin + 4-Aminobenzoate <=> Dihydropteroate + H2O (R03066, EC 2.5.1.15). Catalysed by dihydropteroate synthase: folP (B19861_03960).
(10) From the product of step 8: 6-Hydroxymethyl-7,8-dihydropterin diphosphate => Dihydropteroate. 6-Hydroxymethyl-7,8-dihydropterin diphosphate + 4-Aminobenzoate <=> Diphosphate + Dihydropteroate (R03067, EC 2.5.1.15). Catalysed by dihydropteroate synthase: folP.
(11) Dihydropteroate => Dihydrofolate. ATP + Dihydropteroate + L-Glutamate <=> ADP + Orthophosphate + Dihydrofolate (R02237, EC 6.3.2.12, 6.3.2.17). Catalysed by dihydrofolate synthase / folylpolyglutamate synthase: B19861_13100.
(12) Dihydrofolate <=> Tetrahydrofolate. Tetrahydrofolate + NAD+ <=> Dihydrofolate + NADH + H+ (R00936, EC 1.5.1.3). Catalysed by dihydrofolate reductase: B19861_03840. Alternatively: Tetrahydrofolate + NADP+ <=> Dihydrofolate + NADPH + H+ (R00939, EC 1.5.1.3). Catalysed by dihydrofolate reductase: B19861_03840.

Adenine ribonucleotide biosynthesis, IMP => ADP,ATP (module M00049, partly present)
(1) IMP => N6-(1,2-Dicarboxyethyl)-AMP. GTP + IMP + L-Aspartate <=> GDP + Orthophosphate + N6-(1,2-Dicarboxyethyl)-AMP (R01135, EC 6.3.4.4). Catalysed by adenylosuccinate synthase: B19861_00520.
(2) N6-(1,2-Dicarboxyethyl)-AMP => AMP. N6-(1,2-Dicarboxyethyl)-AMP <=> Fumarate + AMP (R01083, EC 4.3.2.2). Catalysed by adenylosuccinate lyase: purB (B19861_05450).
(3) AMP => ADP. ATP + AMP <=> 2 ADP (R00127, EC 2.7.4.3). Catalysed by adenylate kinase: B19861_03380.
(4) ADP => ATP. Reaction R00331. No gene is listed for this step.

Pyrimidine ribonucleotide biosynthesis, UMP => UDP/UTP,CDP/CTP (module M00052, partly present)
(1) UMP <=> UDP. ATP + UMP <=> ADP + UDP (R00158, EC 2.7.4.22). Catalysed by uridylate kinase: pyrH (B19861_08640).
(2) UDP <=> UTP. Reaction R00156. No gene is listed for this step.
(3) UTP => CTP. ATP + UTP + Ammonia <=> ADP + Orthophosphate + CTP (R00571, EC 6.3.4.2). Catalysed by CTP synthase: B19861_07870. Alternatively: ATP + UTP + L-Glutamine + H2O <=> ADP + Orthophosphate + CTP + L-Glutamate (R00573, EC 6.3.4.2). Catalysed by CTP synthase: B19861_07870.
(4) CTP <=> CDP. Reaction R00570. No gene is listed for this step.

Further reactions
- L-Glutamate => L-Glutamyl-tRNA(Glu). tRNA(Glu) + L-Glutamate + ATP <=> L-Glutamyl-tRNA(Glu) + Diphosphate + AMP (R05578, EC 6.1.1.17). Catalysed by glutamyl-tRNA synthetase: gltX (B19861_01690).
- 2,5-Diamino-6-(5-phospho-D-ribosylamino)pyrimidin-4(3H)-one => 5-Amino-6-(5'-phosphoribosylamino)uracil. 2,5-Diamino-6-(5-phospho-D-ribosylamino)pyrimidin-4(3H)-one + H2O <=> 5-Amino-6-(5'-phosphoribosylamino)uracil + Ammonia (R03459, EC 3.5.4.26). Catalysed by diaminohydroxyphosphoribosylaminopyrimidine deaminase / 5-amino-6-(5-phosphoribosylamino)uracil reductase: B19861_04030.
- 5-Amino-6-(5'-phosphoribosylamino)uracil => 5-Amino-6-(5'-phospho-D-ribitylamino)uracil. 5-Amino-6-(5'-phospho-D-ribitylamino)uracil + NADP+ <=> 5-Amino-6-(5'-phosphoribosylamino)uracil + NADPH + H+ (R03458, EC 1.1.1.193). Catalysed by diaminohydroxyphosphoribosylaminopyrimidine deaminase / 5-amino-6-(5-phosphoribosylamino)uracil reductase: B19861_04030.
- Riboflavin => FMN. ATP + Riboflavin <=> ADP + FMN (R00549, EC 2.7.1.26). Catalysed by riboflavin kinase / FMN adenylyltransferase: B19861_03530.
- FMN => FAD. ATP + FMN <=> Diphosphate + FAD (R00161, EC 2.7.7.2). Catalysed by riboflavin kinase / FMN adenylyltransferase: B19861_03530.
- Sulfur-carrier protein => Adenylyl-[sulfur-carrier protein]. Sulfur-carrier protein + ATP <=> Adenylyl-[sulfur-carrier protein] + Diphosphate (R07459, EC 2.7.7.73). Catalysed by sulfur carrier protein ThiS adenylyltransferase: thiF (B19861_00800).
- 1-Deoxy-D-xylulose 5-phosphate + Iminoglycine + Thiocarboxy-[sulfur-carrier protein] => 2-[(2R,5Z)-2-Carboxy-4-methylthiazol-5(2H)-ylidene]ethyl phosphate. 1-Deoxy-D-xylulose 5-phosphate + Iminoglycine + Thiocarboxy-[sulfur-carrier protein] <=> 2-[(2R,5Z)-2-Carboxy-4-methylthiazol-5(2H)-ylidene]ethyl phosphate + Sulfur-carrier protein + 2 H2O (R10247, EC 2.8.1.10). Catalysed by thiazole synthase: B19861_00790.
- 4-Amino-2-methyl-5-(phosphooxymethyl)pyrimidine => 4-Amino-5-hydroxymethyl-2-methylpyrimidine diphosphate. ATP + 4-Amino-2-methyl-5-(phosphooxymethyl)pyrimidine <=> ADP + 4-Amino-5-hydroxymethyl-2-methylpyrimidine diphosphate (R04509, EC 2.7.4.7). Catalysed by hydroxymethylpyrimidine/phosphomethylpyrimidine kinase: B19861_14510.
- 1,4-Dihydroxy-2-naphthoate + all-trans-Polyprenyl diphosphate => Demethylmenaquinol. all-trans-Polyprenyl diphosphate + 1,4-Dihydroxy-2-naphthoate <=> Demethylmenaquinol + Diphosphate + CO2 (R10757, EC 2.5.1.74). Catalysed by 1,4-dihydroxy-2-naphthoate polyprenyltransferase: menA (B19861_03720).
- Nicotinate D-ribonucleotide => Deamino-NAD+. ATP + Nicotinate D-ribonucleotide <=> Diphosphate + Deamino-NAD+ (R03005, EC 2.7.7.18). Catalysed by nicotinate-nucleotide adenylyltransferase: nadD (B19861_10770).
- Deamino-NAD+ => NAD+. ATP + Deamino-NAD+ + L-Glutamine + H2O <=> AMP + Diphosphate + NAD+ + L-Glutamate (R00257, EC 6.3.5.1). Catalysed by NAD+ synthase (glutamine-hydrolysing): B19861_12140.
- D-Glucose 1-phosphate => UDP-glucose. UTP + D-Glucose 1-phosphate <=> Diphosphate + UDP-glucose (R00289, EC 2.7.7.9). Catalysed by UTP--glucose-1-phosphate uridylyltransferase: B19861_08980.
- UDP-glucose => UDP-glucuronate. UDP-glucose + H2O + 2 NAD+ <=> UDP-glucuronate + 2 NADH + 2 H+ (R00286, EC 1.1.1.22). Catalysed by UDPglucose 6-dehydrogenase: B19861_16250, B19861_17210.
- 2-Oxo-3-hydroxy-4-phosphobutanoate <=> O-Phospho-4-hydroxy-L-threonine. O-Phospho-4-hydroxy-L-threonine + 2-Oxoglutarate <=> 2-Oxo-3-hydroxy-4-phosphobutanoate + L-Glutamate (R05085, EC 2.6.1.52). Catalysed by phosphoserine aminotransferase: serC (B19861_03780).
- Thiamin monophosphate => Thiamine. Thiamin monophosphate + H2O <=> Thiamine + Orthophosphate (R02135, EC 3.1.3.1). Catalysed by alkaline phosphatase: phoA.
- Thiamine => Thiamin diphosphate. ATP + Thiamine <=> AMP + Thiamin diphosphate (R00619, EC 2.7.6.2). Catalysed by thiamine pyrophosphokinase: B19861_13000.
- L-Valine <=> 3-Methyl-2-oxobutanoic acid. L-Valine + 2-Oxoglutarate <=> 3-Methyl-2-oxobutanoic acid + L-Glutamate (R01214, EC 2.6.1.42). Catalysed by branched-chain amino acid aminotransferase: B19861_08240.
- L-Glutamate => gamma-L-Glutamyl-L-cysteine. ATP + L-Glutamate + L-Cysteine <=> ADP + Orthophosphate + gamma-L-Glutamyl-L-cysteine (R00894, EC 6.3.2.2). Catalysed by glutamate---cysteine ligase: B19861_15110.
- D-Ribose 5-phosphate + D-Glyceraldehyde 3-phosphate + L-Glutamine => Pyridoxal phosphate. D-Ribose 5-phosphate + D-Glyceraldehyde 3-phosphate + L-Glutamine <=> Pyridoxal phosphate + L-Glutamate + 3 H2O + Orthophosphate (R10089, EC 4.3.3.6). Catalysed by pyridoxal 5'-phosphate synthase pdxS subunit: pdxS (B19861_16420); pyridoxal 5'-phosphate synthase pdxT subunit: pdxT (B19861_16410).
- Chorismate => 4-Amino-4-deoxychorismate. Chorismate + L-Glutamine <=> 4-Amino-4-deoxychorismate + L-Glutamate (R01716, EC 2.6.1.85). Catalysed by para-aminobenzoate synthetase component II: B19861_00270.
- 4-Amino-4-deoxychorismate => 4-Aminobenzoate. 4-Amino-4-deoxychorismate <=> 4-Aminobenzoate + Pyruvate (R05553, EC 4.1.3.38). Catalysed by 4-amino-4-deoxychorismate lyase: B19861_00620.
- GTP => 7,8-Dihydroneopterin 3'-triphosphate. GTP + H2O <=> 7,8-Dihydroneopterin 3'-triphosphate + Formate (R00424, EC 3.5.4.16). Catalysed by GTP cyclohydrolase IA: folE.
- NAD+ => NADP+. ATP + NAD+ <=> ADP + NADP+ (R00104, EC 2.7.1.23). Catalysed by NAD+ kinase: B19861_11010.
- Dihydrofolate <=> Folate. Dihydrofolate + NAD+ <=> Folate + NADH + H+ (R02235, EC 1.5.1.3). Catalysed by dihydrofolate reductase: B19861_03840.
- Folate => Tetrahydrofolate. Tetrahydrofolate + 2 NAD+ <=> Folate + 2 NADH + 2 H+ (R00937, EC 1.5.1.3). Catalysed by dihydrofolate reductase: B19861_03840.
- Tetrahydrofolate <=> THF-L-glutamate. ATP + Tetrahydrofolate + L-Glutamate <=> ADP + Orthophosphate + THF-L-glutamate (R00942, EC 6.3.2.17). Catalysed by dihydrofolate synthase / folylpolyglutamate synthase: B19861_13100.
- Folate => Tetrahydrofolate. Tetrahydrofolate + 2 NADP+ <=> Folate + 2 NADPH + 2 H+ (R00940, EC 1.5.1.3). Catalysed by dihydrofolate reductase: B19861_03840.
- Dihydrofolate <=> Folate. Dihydrofolate + NADP+ <=> Folate + NADPH + H+ (R02236, EC 1.5.1.3). Catalysed by dihydrofolate reductase: B19861_03840.
- Thiamine => 5-(2-Hydroxyethyl)-4-methylthiazole + 4-Amino-5-hydroxymethyl-2-methylpyrimidine. Thiamine + H2O <=> 4-Amino-5-hydroxymethyl-2-methylpyrimidine + 5-(2-Hydroxyethyl)-4-methylthiazole + H+ (R02133, EC 3.5.99.2). Catalysed by thiaminase (transcriptional activator TenA): B19861_10570, tenA (B19861_11450).
- 4-Amino-5-hydroxymethyl-2-methylpyrimidine => 4-Amino-2-methyl-5-(phosphooxymethyl)pyrimidine. ATP + 4-Amino-5-hydroxymethyl-2-methylpyrimidine <=> ADP + 4-Amino-2-methyl-5-(phosphooxymethyl)pyrimidine (R03471, EC 2.7.1.49). Catalysed by hydroxymethylpyrimidine/phosphomethylpyrimidine kinase: B19861_14510.
- 5-(2-Hydroxyethyl)-4-methylthiazole => 4-Methyl-5-(2-phosphooxyethyl)thiazole. ATP + 5-(2-Hydroxyethyl)-4-methylthiazole <=> ADP + 4-Methyl-5-(2-phosphooxyethyl)thiazole (R04448, EC 2.7.1.50). Catalysed by hydroxyethylthiazole kinase: B19861_14490.
- Enzyme N6-(dihydrolipoyl)lysine <=> Enzyme N6-(lipoyl)lysine. Enzyme N6-(dihydrolipoyl)lysine + NAD+ <=> Enzyme N6-(lipoyl)lysine + NADH + H+ (R07618, EC 1.8.1.4). Catalysed by dihydrolipoyl dehydrogenase: B19861_11300.
- Pyridoxal <=> Pyridoxal phosphate. ATP + Pyridoxal <=> ADP + Pyridoxal phosphate (R00174, EC 2.7.1.35). Catalysed by pyridoxine kinase: B19861_05880.
- L-Methionine => S-Adenosyl-L-methionine. Orthophosphate + Diphosphate + S-Adenosyl-L-methionine <=> ATP + L-Methionine + H2O (R00177, EC 2.5.1.6). Catalysed by S-adenosylmethionine synthetase: metK (B19861_05310).
- Nicotinamide => Nicotinate. Nicotinamide + H2O <=> Nicotinate + Ammonia (R01268, EC 3.5.1.19). Catalysed by nicotinamidase/pyrazinamidase: B19861_09350.
- Nicotinate => Nicotinate D-ribonucleotide. Nicotinate D-ribonucleotide + Diphosphate + ADP + Orthophosphate <=> Nicotinate + 5-Phospho-alpha-D-ribose 1-diphosphate + ATP + H2O + H+ (R01724, EC 6.3.4.21). Catalysed by nicotinate phosphoribosyltransferase: B19861_02260.
- Pyridoxine <=> Pyridoxine phosphate. ATP + Pyridoxine <=> ADP + Pyridoxine phosphate (R01909, EC 2.7.1.35). Catalysed by pyridoxine kinase: B19861_05880.
- Octanoic acid => [Lipoyl-carrier protein E2]-N6-octanoyl-L-lysine. ATP + Octanoic acid + Lipoyl-carrier protein E2 <=> [Lipoyl-carrier protein E2]-N6-octanoyl-L-lysine + AMP + Diphosphate (R12429, EC 6.3.1.20). Catalysed by lipoate---protein ligase: B19861_15830.
- 7,8-Dihydrobiopterin => Tetrahydrobiopterin. Tetrahydrobiopterin + NADP+ <=> 7,8-Dihydrobiopterin + NADPH + H+ (R11765, EC 1.5.1.3). Catalysed by dihydrofolate reductase: B19861_03840.
- THF-polyglutamate <=> THF-polyglutamate. ATP + THF-polyglutamate(n) + L-Glutamate <=> ADP + Orthophosphate + THF-polyglutamate(n+1) (R04241, EC 6.3.2.17). Catalysed by dihydrofolate synthase / folylpolyglutamate synthase: B19861_13100.

Modules complete in this genome
- De novo pyrimidine biosynthesis, glutamine (+ PRPP) => UMP (M00051)
- C1-unit interconversion, prokaryotes (M00140)
- Coenzyme A biosynthesis, pantothenate => CoA (M00120)
- Pyridoxal phosphate biosynthesis, R5P + glyceraldehyde-3P + glutamine => pyridoxal-P (M00916)
